Vitamin B6 metabolism in Escherichia coli DEC2B
Subsystem of AGORA2 Escherichia coli DEC2B, a genome-scale metabolic model of Escherichia coli DEC2B, version 2.01. It holds 15 reactions and 24 genes.

1. Erythrose 4-phosphate dehydrogenase, EC 1.2.1.72
   D-Erythrose 4-phosphate + H2O + NAD+ ⇌ 4-Phospho-D-erythronate + 2 H+ + NADH  (cytosol)
   Genes: 868139.3.1671.peg

2. Erythronate 4-phosphate (4per) dehydrogenase, EC 1.1.1.290
   4-Phospho-D-erythronate + NAD+ ⇌ H+ + NADH + 2-Oxo-3-hydroxy-4-phosphobutanoate  (cytosol)
   Genes: 868139.3.2827_3.peg or 868139.3.3315_4.peg or 868139.3.3398_4.peg

3. O-Phospho-4-hydroxy-L-threonine:2-oxoglutarate aminotransferase, EC 2.6.1.52
   L-glutamate + 2-Oxo-3-hydroxy-4-phosphobutanoate ⇌ 2-Oxoglutarate + O-Phospho-4-hydroxy-L-threonine  (cytosol)
   Genes: 868139.3.1086.peg

4. 4-Hydroxy-L-threonine synthase, EC 4.2.3.1
   H2O + O-Phospho-4-hydroxy-L-threonine → 4-Hydroxy-L-threonine + phosphate  (cytosol)
   Genes: WP_000781063.1 or BC68_RS22905

5. NAD-dependent threonine 4-phosphate dehydrogenase, EC 1.1.1.262
   NAD+ + O-Phospho-4-hydroxy-L-threonine ⇌ 2-Amino-3-oxo-4-phosphonooxybutyrate + H+ + NADH  (cytosol)
   Genes: 868139.3.149_6.peg or 868139.3.729_7.peg

6. 4-hydroxythreonine-4-phosphate dehydrogenase, EC 1.1.1.262
   2-Amino-3-oxo-4-phosphonooxybutyrate + H+ → 3-Amino-2-oxopropyl phosphate + CO2  (cytosol)
   Genes: WP_001059581.1 or BC68_RS22665 or BC68_RS19990

7. pyridoxine 5-phosphate synthase, EC 2.6.99.2
   3-Amino-2-oxopropyl phosphate + 1-deoxy-D-xylulose 5-phosphate → 2 H2O + H+ + Pyridoxine 5-phosphate + phosphate  (cytosol)
   Genes: 868139.3.3063.peg

8. Pyridoxine 5-Phosphate Oxidase, EC 1.4.3.5
   O2 + Pyridoxine 5-phosphate → Hydrogen peroxide + Pyridoxal 5-phosphate  (cytosol)
   Genes: 868139.3.1895.peg

9. Pyridoxal 5-Phosphate Phosphatase, EC 3.1.3.74
   H2O + Pyridoxal 5-phosphate → phosphate + Pyridoxal  (cytosol)
   Genes: 868139.3.806_16.peg

10. Pyridoxal Kinase, EC 2.7.1.35
   ATP + Pyridoxal → ADP + H+ + Pyridoxal 5-phosphate  (cytosol)
   Genes: 868139.3.1893_11.peg or 868139.3.2910_11.peg

11. pyridoxine 5-phosphate oxidase (anaerboic, EC 1.4.3.5
   NAD+ + Pyridoxine 5-phosphate → H+ + NADH + Pyridoxal 5-phosphate  (cytosol)

12. 4-(phosphonooxy)threonine:NAD oxidoreductase
   NAD+ + O-Phospho-4-hydroxy-L-threonine ⇌ 3-Amino-2-oxopropyl phosphate + CO2 + NADH  (cytosol)
   Genes: BC68_RS19990 or BC68_RS22665 or WP_001059581.1

13. Pyridoxamine Kinase, EC 2.7.1.35
   ATP + Pyridoxamine → ADP + H+ + Pyridoxamine 5-phosphate  (cytosol)
   Genes: (WP_001386266.1 or BC68_RS10360 or BC68_RS14945) or (BC68_RS22910 or WP_000241660.1)

14. Pyridoxamine 5-Phosphate Oxidase, EC 1.4.3.5
   H2O + O2 + Pyridoxamine 5-phosphate → Hydrogen peroxide + Ammonium + Pyridoxal 5-phosphate  (cytosol)
   Genes: BC68_RS14935 or WP_000611602.1

15. Pyridoxine Kinase, EC 2.7.1.35
   ATP + Pyridoxine → ADP + H+ + Pyridoxine 5-phosphate  (cytosol)
   Genes: (BC68_RS14945 or BC68_RS10360 or WP_001386266.1) or (BC68_RS22910 or WP_000241660.1)

Genes: WP_000781063.1, BC68_RS22905, WP_001059581.1, BC68_RS22665, BC68_RS19990, 868139.3.1671.peg, 868139.3.1086.peg, 868139.3.1895.peg, 868139.3.3063.peg, 868139.3.2827_3.peg, 868139.3.3315_4.peg, 868139.3.3398_4.peg, 868139.3.149_6.peg, 868139.3.729_7.peg, BC68_RS14935, WP_000611602.1, WP_001386266.1, BC68_RS10360, BC68_RS14945, BC68_RS22910, WP_000241660.1, 868139.3.1893_11.peg, 868139.3.2910_11.peg, 868139.3.806_16.peg